One subsystem of AGORA2 Salmonella enterica subsp enterica serovar Hadar str RI 05P066, a genome-scale metabolic model of Salmonella enterica subsp enterica serovar Hadar str RI 05P066, version 2.01: 22 reactions and 23 genes.

1. Amylomaltase (maltotriose), EC 2.4.1.25
   Maltose + maltotriose -> D-glucose + Maltotetraose  (cytosol)
   Genes: SEH_RS12630
   MetaNetX MNXR94163

2. beta-glucosidase (methyl-alpha-D-glucoside), EC 3.2.1.21
   Water + alpha-Methyl-D-glucoside <-> D-glucose + methanol  (cytosol)
   Genes: WP_000871554.1 or SEH_RS11415
   MetaNetX MNXR94312

3. beta-glucosidase, EC 3.2.1.21
   Water + beta-Methylglucoside <-> D-glucose + methanol  (cytosol)
   Genes: SEH_RS11415 or WP_000871554.1
   MetaNetX MNXR94313

4. Amylomaltase (maltotetraose), EC 2.4.1.25
   Maltose + Maltotetraose -> D-glucose + maltopentaose  (cytosol)
   Genes: SEH_RS12630
   MetaNetX MNXR94164

5. Amylomaltase (maltopentaose), EC 2.4.1.25
   Maltose + maltopentaose -> D-glucose + Maltohexaose  (cytosol)
   Genes: SEH_RS12630
   MetaNetX MNXR94165

6. Amylomaltase (maltohexaose), EC 2.4.1.25
   Maltose + Maltohexaose -> D-glucose + maltoheptaose  (cytosol)
   Genes: SEH_RS12630
   MetaNetX MNXR94166

7. Maltodextrin phosphorylase (maltoheptaose), EC 2.4.1.1
   maltoheptaose + hydrogenphosphate <-> D-Glucose 1-phosphate + Maltohexaose  (cytosol)
   Genes: SEH_RS12625 or WP_000082266.1
   MetaNetX MNXR39736

8. 3 phospho D glyceroyl phosphate alpha D glucose 1 phosphate 6 phosphotransferase
   3-Phospho-D-glyceroyl phosphate + D-Glucose 1-phosphate <-> 3-Phospho-D-glycerate + Alpha-D-Glucose 1,6-bisphosphate  (cytosol)
   Genes: SEH_RS21855
   MetaNetX MNXR33785

9. Glucose-1-phosphate cytidylyltransferase (EC 2.7.7.33)
   CTP + D-Glucose 1-phosphate + proton <-> CDPglucose + Diphosphate  (cytosol)
   Genes: WP_000648783.1 or SEH_RS08125
   MetaNetX MNXR71287

10. Maltodextrin phosphorylase (maltopentaose), EC 2.4.1.1
   maltopentaose + hydrogenphosphate <-> D-Glucose 1-phosphate + Maltotetraose  (cytosol)
   Genes: SEH_RS12625 or WP_000082266.1
   MetaNetX MNXR83380

11. Maltodextrin phosphorylase (maltohexaose), EC 2.4.1.1
   Maltohexaose + hydrogenphosphate <-> D-Glucose 1-phosphate + maltopentaose  (cytosol)
   Genes: WP_000082266.1 or SEH_RS12625
   MetaNetX MNXR39735

12. 1,4-beta-D-Glucan glucohydrolase, EC 3.2.1.21
   cellobiose + Water -> 2 D-glucose  (cytosol)
   Genes: WP_000871554.1 or SEH_RS11415
   MetaNetX MNXR6106

13. beta-glucoside kinase, cellobiose kinase
   ATP + cellobiose -> 6-Phospho-beta-D-glucosyl-(1,4)-D-glucose + ADP + proton  (cytosol)
   Genes: SEH_RS26735 or WP_001257333.1
   MetaNetX MNXR26477

14. glycogen synthase (ADPGlc), EC 2.4.1.21
   ADP alpha-D-glucoside(2-) -> ADP + Glycogen + proton  (cytosol)
   Genes: SEH_RS12555
   MetaNetX MNXR80378

15. glycogen phosphorylase
   Glycogen + hydrogenphosphate -> D-Glucose 1-phosphate  (cytosol)
   Genes: (WP_000082266.1 or SEH_RS12625) or (WP_000993424.1 or SEH_RS12560)
   MetaNetX MNXR93939

16. Alpha-Glucosidase, EC 3.2.1.20
   Water + Maltose -> 2 D-glucose  (cytosol)
   Genes: WP_000107278.1 or SEH_RS14300
   KEGG R00028; MetaNetX MNXR101350

17. maltose-6-phosphate hydrolase, EC 3.2.1.122
   Water + Maltose 6-phosphate -> D-Glucose 6-phosphate + D-glucose  (cytosol)
   MetaNetX MNXR93691

18. alpha,alpha-trehalose-phosphate synthase (UDP-forming), EC 2.4.1.15
   D-Glucose 6-phosphate + UDPglucose -> proton + alpha,alpha-Trehalose 6-phosphate + UDP  (cytosol)
   Genes: SEH_RS08900
   MetaNetX MNXR69996

19. trehalose-6-phosphate hydrolase, EC 3.2.1.93
   Water + alpha,alpha-Trehalose 6-phosphate -> D-Glucose 6-phosphate + D-glucose  (cytosol)
   Genes: SEH_RS19635
   MetaNetX MNXR93690

20. trehalose-phosphatase, EC 3.1.3.12
   Water + alpha,alpha-Trehalose 6-phosphate -> hydrogenphosphate + Trehalose  (cytosol)
   Genes: SEH_RS08895
   MetaNetX MNXR5121

21. Alpha, Alpha-Trehalase, EC 3.2.1.28
   Water + Trehalose -> 2 D-glucose  (cytosol)
   Genes: (WP_000934257.1 or SEH_RS09525) or SEH_RS12225
   KEGG R06103; MetaNetX MNXR95163

22. maltose O-acetyltransferase, EC 2.3.1.79
   Acetyl-CoA + Maltose <-> Acetyl-maltose + Coenzyme A  (cytosol)
   Genes: SEH_RS13965 or WP_001278792.1
   MetaNetX MNXR3392

Genes: SEH_RS12630, WP_000871554.1, SEH_RS11415, SEH_RS26735, WP_001257333.1, SEH_RS21855, WP_000648783.1, SEH_RS08125, WP_000082266.1, SEH_RS12625, WP_000993424.1, SEH_RS12560, SEH_RS12555, WP_000107278.1, SEH_RS14300, SEH_RS13965, WP_001278792.1, SEH_RS19635, SEH_RS08895, SEH_RS08900, WP_000934257.1, SEH_RS09525, SEH_RS12225

Subsystem: Starch and sucrose metabolism